EMBL GEMs Dietzia alimentaria BP 27 1: Histidine metabolism
Organism: Dietzia alimentaria BP 27 1
11 reactions and 14 genes.
The model file names no subsystems; reactions are grouped by the subsystem or pathway that their identifiers have in BiGG, VMH, KEGG or MetaCyc, so a group may be only a fragment of its pathway.

reaction | equation | compartment | EC | gene rule | PMID
ALLTAHr: Allantoate amidinohydrolase  reversible | Allantoate + H2O <=> (-)-Ureidoglycolate + Urea | cytosol | 3.5.3.4 | WP_061228883.1 or WP_069389457.1 | -
PRPPS: Phosphoribosylpyrophosphate synthetase | ATP + Alpha-D-Ribose 5-phosphate <=> AMP + H+ + 5-Phospho-alpha-D-ribose 1-diphosphate | cytosol | 2.7.6.1 | WP_067713365.1 | -
ATPPRT: ATP phosphoribosyltransferase | ATP + 5-Phospho-alpha-D-ribose 1-diphosphate => Diphosphate + 1-(5-Phosphoribosyl)-ATP | cytosol | 2.4.2.17 | WP_067714440.1 | -
PRATPP: Phosphoribosyl-ATP pyrophosphatase | H2O + 1-(5-Phosphoribosyl)-ATP => H+ + Diphosphate + 1-(5-Phosphoribosyl)-AMP | cytosol | 3.6.1.31 | WP_067714437.1 | -
PRAMPC: Phosphoribosyl-AMP cyclohydrolase | H2O + 1-(5-Phosphoribosyl)-AMP => 1-(5-Phosphoribosyl)-5-[(5-phosphoribosylamino)methylideneamino]imidazole-4-carboxamide | cytosol | 3.5.4.19 | WP_067713976.1 | -
PRMICI: 1-(5-phosphoribosyl)-5-[(5-phosphoribosylamino)methylideneamino)imidazole-4-carboxamide isomerase | 1-(5-Phosphoribosyl)-5-[(5-phosphoribosylamino)methylideneamino]imidazole-4-carboxamide <=> 5-[(5-phospho-1-deoxyribulos-1-ylamino)methylideneamino]-1-(5-phosphoribosyl)imidazole-4-carboxamide | cytosol | 5.3.1.16 | WP_067713969.1 | -
IG3PS: Imidazole-glycerol-3-phosphate synthase | L-Glutamine + 5-[(5-phospho-1-deoxyribulos-1-ylamino)methylideneamino]-1-(5-phosphoribosyl)imidazole-4-carboxamide => 5-Amino-1-(5-Phospho-D-ribosyl)imidazole-4-carboxamide + D-erythro-1-(Imidazol-4-yl)glycerol 3-phosphate + L-Glutamate + H+ | cytosol | 4.1.3.- | WP_067713974.1 | -
IGPDH: Imidazoleglycerol-phosphate dehydratase | D-erythro-1-(Imidazol-4-yl)glycerol 3-phosphate => H2O + 3-(Imidazol-4-yl)-2-oxopropyl phosphate | cytosol | 4.2.1.19 | WP_067713951.1 | -
HSTPT: Histidinol-phosphate transaminase | L-Glutamate + 3-(Imidazol-4-yl)-2-oxopropyl phosphate => 2-Oxoglutarate + L-Histidinol phosphate | cytosol | 2.6.1.9 | WP_067713949.1 or WP_069389228.1 or WP_069390445.1 | -
HISTP: Histidinol-phosphatase | H2O + L-Histidinol phosphate => L-Histidinol + Phosphate | cytosol | 3.1.3.15 | WP_069388450.1 | -
HISTD: Histidinol dehydrogenase | H2O + L-Histidinol + 2 Nicotinamide adenine dinucleotide => 3 H+ + L-Histidine + 2 Nicotinamide adenine dinucleotide - reduced | cytosol | 1.1.1.23 | WP_067713947.1 | -

Genes: WP_061228883.1, WP_069389457.1, WP_067714440.1, WP_067713947.1, WP_069388450.1, WP_067713949.1, WP_069389228.1, WP_069390445.1, WP_067713974.1, WP_067713951.1, WP_067713976.1, WP_067714437.1, WP_067713969.1, WP_067713365.1